# Bacterial secretion system - Methanoculleus bourgensis MS2
KEGG pathway mbg03070
Organism: Methanoculleus bourgensis MS2 (Prokaryotes > Archaea > Methanobacteriota > Methanoculleus)
The steps and any description are KEGG's general ones. This genome's genes are matched to them by orthology.
Class: Environmental Information Processing > Membrane transport

Genes:
- secD (BN140_1943): preprotein translocase subunit SecD [K03072]
- secF (BN140_1944): preprotein translocase subunit SecF [K03074]
- secY (BN140_1701): Preprotein translocase subunit secY [K03076]
- ftsY (BN140_0301): cell division protein FtsY [K03110]
- BN140_0302: Signal recognition 54 kDa protein [K03106; EC 3.6.5.4]
